A KEGG organism pathway
Organism: Helicobacter pylori Lithuania75 (Prokaryotes > Bacteria > Campylobacterota > Helicobacter)
Derived from the reference map by orthology, which does not show that the pathway is active here.

Reactions
* Succinate + Quinone => Fumarate + Hydroquinone. Quinone + Succinate <=> Hydroquinone + Fumarate (R02164, EC 1.3.5.1). Catalysed by succinate dehydrogenase flavoprotein subunit: HPLT_01005; succinate dehydrogenase iron-sulfur subunit: frdB (HPLT_01000); succinate dehydrogenase subunit C: HPLT_01010.
* Ubiquinone + NADH + H+ => Ubiquinol + NAD+. Ubiquinone + NADH + H+ + 4 H+ <=> Ubiquinol + NAD+ + 4 H+ (R11945, EC 7.1.1.2). Catalysed by NADH-quinone oxidoreductase subunit A: HPLT_06330; NADH-quinone oxidoreductase subunit B: HPLT_06335; NADH-quinone oxidoreductase subunit C: HPLT_06340; NADH-quinone oxidoreductase subunit D: HPLT_06345; NADH-quinone oxidoreductase subunit E: HPLT_06350; NADH-quinone oxidoreductase subunit F: HPLT_06355; NADH-quinone oxidoreductase subunit G: HPLT_06360; NADH-quinone oxidoreductase subunit H: HPLT_06365; NADH-quinone oxidoreductase subunit I: HPLT_06370; NADH-quinone oxidoreductase subunit J: HPLT_06375; NADH-quinone oxidoreductase subunit K: HPLT_06380; NADH-quinone oxidoreductase subunit L: HPLT_06385; NADH-quinone oxidoreductase subunit M: HPLT_06390; NADH-quinone oxidoreductase subunit N: HPLT_06395.

Other genes on the map
* HPLT_08000: ubiquinol cytochrome c oxidoreductase, Rieske 2Fe-2S subunit (fbcF) [K00411; EC 7.1.1.8]
* HPLT_08005: ubiquinol cytochrome c oxidoreductase, cytochrome b subunit (fbcH) [K00412]
* HPLT_08010: Ubiquinol cytochrome c oxidoreductase, cytochrome c subunit [K00413]
* HPLT_00755: cbb3-type cytochrome c oxidase subunit I [K00404; EC 7.1.1.9]
* HPLT_00760: cbb3-type cytochrome c oxidase subunit II [K00405]
* HPLT_00765: cytochrome c oxidase subunit Q [K00407]
* HPLT_00770: cytochrome c oxidase, cbb3-type, subunit III [K00406]
* HPLT_06140: cytochrome c-553 [K08738]
* HPLT_05645: F0F1 ATP synthase subunit alpha [K02111; EC 7.1.2.2, 7.2.2.1]
* HPLT_05635: F0F1 ATP synthase subunit beta [K02112; EC 7.1.2.2, 7.2.2.1]
* HPLT_05640: F0F1 ATP synthase subunit gamma [K02115]
* HPLT_05650: F0F1 ATP synthase subunit delta [K02113]
* atpC (HPLT_05630): F0F1 ATP synthase subunit epsilon [K02114]
* HPLT_04195: F0F1 ATP synthase subunit A [K02108]
* HPLT_05655: F0F1 ATP synthase subunit B [K02109]
* HPLT_05660: F0F1 ATP synthase subunit B' [K02109]
* HPLT_06055: F0F1 ATP synthase subunit C [K02110]
* HPLT_03085: inorganic pyrophosphatase [K01507; EC 3.6.1.1]
* HPLT_02250: polyphosphate kinase [K00937; EC 2.7.4.1]

This pathway is Oxidative phosphorylation - Helicobacter pylori Lithuania75.
KEGG pathway hph00190
Class: Metabolism > Energy metabolism

Modules complete in this genome
* Cytochrome c oxidase, cbb3-type (M00156)
* NADH:quinone oxidoreductase, prokaryotes (M00144)
* Cytochrome bc1 complex respiratory unit (M00151)
* F-type ATPase, prokaryotes and chloroplasts (M00157)
